One subsystem of Tropheryma whipplei str. Twist SEED model (ModelSEED/ProjectNotebooks), a genome-scale metabolic model of Tropheryma whipplei str. Twist: 3 reactions and 2 genes.

- NADH + H+ + 2-C-methyl-D-erythritol2-4-cyclodiphosphate -> H2O + NAD + 1-Hydroxy-2-methyl-2-butenyl 4-diphosphate in the cytosol. MECDPDH, encoded by peg.186.
- NADH + H+ + 1-Hydroxy-2-methyl-2-butenyl 4-diphosphate -> H2O + NAD + Isopentenyldiphosphate in the cytosol. 1-hydroxy-2-methyl-2-(E)-butenyl 4-diphosphate reductase (ipdp) (EC 1.17.1.2), encoded by peg.642.
- NADH + H+ + 1-Hydroxy-2-methyl-2-butenyl 4-diphosphate -> H2O + NAD + DMAPP in the cytosol. 1-hydroxy-2-methyl-2-(E)-butenyl 4-diphosphate reductase (dmpp) (EC 1.17.1.2), encoded by peg.642.

Subsystem: Isoprenoid Biosynthesis